One subsystem of GEM_ADVE_OB3b_pMMO_UT (junwony/OB3b_GEM), a genome-scale metabolic model of an organism or community that the file does not name: 14 reactions and 16 genes.
The model file names no subsystems; reactions are grouped by the subsystem or pathway that their identifiers have in BiGG, VMH, KEGG or MetaCyc, so a group may be only a fragment of its pathway.

- NAD + Phosphate + Glyceraldehyde3-phosphate <=> NADH + H+ + 1,3-Bisphospho-D-glycerate in the cytosol. D-Glyceraldehyde-3-phosphate:NAD+ oxidoreductase(phosphorylating) (EC 1.2.1.12, 1.2.1.59), encoded by ADVE02_v2_12639.
- ATP + 3-Phosphoglycerate <=> ADP + 1,3-Bisphospho-D-glycerate in the cytosol. ATP:3-phospho-D-glycerate 1-phosphotransferase (EC 2.7.2.3), encoded by ADVE02_v2_12641.
- H2O + NAD + Acetaldehyde => NADH + Acetate + 2 H+ in the cytosol. Acetaldehyde:NAD+ oxidoreductase (EC 1.2.1.5, 1.2.1.3), encoded by ADVE02_v2_12734 and ADVE02_v2_12055.
- ATP + CoA + Acetate => PPi + AMP + Acetyl-CoA + H+ in the cytosol. Acetate:CoA ligase (AMP-forming) (EC 6.2.1.1), encoded by ADVE02_v2_13846 and ADVE02_v2_12231.
- NAD + L-Lactate <=> NADH + Pyruvate + H+ in the cytosol. (S)-Lactate:NAD+ oxidoreductase (EC 1.1.1.27), encoded by ADVE02_v2_11532.
- ATP + Pyruvate <=> ADP + Phosphoenolpyruvate + H+ in the cytosol. ATP:pyruvate 2-O-phosphotransferase (EC 2.7.1.40), encoded by ADVE02_v2_10417.
- 2-Phospho-D-glycerate <=> H2O + Phosphoenolpyruvate in the cytosol. 2-phospho-D-glycerate hydro-lyase (phosphoenolpyruvate-forming) (EC 4.2.1.11), encoded by ADVE02_v2_13326.
- Pyruvate + TPP + H+ => CO2 + 2-Hydroxyethyl-ThPP in the cytosol. pyruvate:thiamin diphosphate acetaldehydetransferase (decarboxylating) (EC 1.2.4.1, 4.1.1.1, 2.2.1.6), encoded by (ADVE02_v2_13741 and ADVE02_v2_13743) or (ADVE02_v2_10248 and ADVE02_v2_10246).
- Glyceraldehyde3-phosphate <=> Glycerone-phosphate in the cytosol. D-glyceraldehyde-3-phosphate aldose-ketose-isomerase (EC 5.3.1.1), encoded by ADVE02_v2_10372.
- 2-Phospho-D-glycerate <=> 3-Phosphoglycerate in the cytosol. 2-Phospho-D-glycerate 2,3-phosphomutase (EC 5.4.2.11, 5.4.2.12, 5.4.2.1), encoded by ADVE02_v2_10663.
- D-glucose-6-phosphate <=> beta-D-Glucose 6-phosphate in the cytosol. alpha-D-Glucose 6-phosphate ketol-isomerase (EC 5.1.3.15, 5.3.1.9), encoded by ADVE02_v2_13044.
- beta-D-Glucose 6-phosphate <=> D-fructose-6-phosphate in the cytosol. beta-D-Glucose 6-phosphate ketol-isomerase (EC 5.3.1.9), encoded by ADVE02_v2_13044.
- D-glucose-6-phosphate <=> D-fructose-6-phosphate in the cytosol. D-glucose-6-phosphate aldose-ketose-isomerase (EC 5.3.1.9), encoded by ADVE02_v2_13044.
- D-glucose-6-phosphate => Glucose-1-phosphate in the cytosol. alpha-D-Glucose 1-phosphate 1,6-phosphomutase (EC 5.4.2.2, 5.4.2.5), no gene assigned.

Genes: ADVE02_v2_10417, ADVE02_v2_12639, ADVE02_v2_12734, ADVE02_v2_12055, ADVE02_v2_13044, ADVE02_v2_11532, ADVE02_v2_10372, ADVE02_v2_12641, ADVE02_v2_10663, ADVE02_v2_13741, ADVE02_v2_13743, ADVE02_v2_10248, ADVE02_v2_10246, ADVE02_v2_13326, ADVE02_v2_13846, ADVE02_v2_12231

Subsystem: Glycolysis / Gluconeogenesis